24_shewanella_putrefaciens_gca_900457125 (hariszaf/metabolic_toy_model): molybdenum cofactor biosynthesis
Organism: an organism or community that the file does not name
7 reactions and 8 genes.
The model file names no subsystems; reactions are grouped by the subsystem or pathway that their identifiers have in BiGG, VMH, KEGG or MetaCyc, so a group may be only a fragment of its pathway.

1. adenylyltransferase and sulfurtransferase MOCS3 (rxn21729_c0), EC 2.7.7.80
   PPi + Carboxyadenylated-MPT-synthases => ATP + MPT-Synthases [c0]  (cytosol)
   Genes: ENSB:urafHht4usPgMWr

2. thiocarboxylated molybdopterin synthase:cyclic pyranopterin monophosphate sulfurtransferase (rxn24830_c0), EC 2.8.1.12
   Molybdopterin + 2 MPT-Synthases [c0] => H2O + 8-amino-2,12,12-trihydroxy-4,4a,5a,6,9,10,11,11a,12,12a-decahydro-[1,3,2]dioxaphosphinino[4',5':5,6]pyrano[3,2-g]pteridine 2-oxide + 2 Thiocarboxylated-MPT-synthases  (cytosol)
   Genes: ENSB:z4flnhwkA8YdfBu

3. rxn41896_c0, EC 2.8.1.12
   H2O + 8-amino-2,12,12-trihydroxy-4,4a,5a,6,9,10,11,11a,12,12a-decahydro-[1,3,2]dioxaphosphinino[4',5':5,6]pyrano[3,2-g]pteridine 2-oxide + 2 Thiocarboxylated-MPT-synthases <=> 4 H+ + Molybdopterin + 2 C-terminal Gly-Gly residue  (cytosol)
   Genes: ENSB:z4flnhwkA8YdfBu

4. ATP:molybdopterin adenylyltransferase (rxn16574_c0), EC 2.7.7.75
   ATP + Molybdopterin <=> PPi + 5'-O-{[({[(5aR,8R,9aR)-2-amino-4-oxo-6-sulfanyl-7-sulfido-3,5,5a,8,9a,10-hexahydro-4H-pyrano[3,2-g]pteridin-8-yl]methoxy}phosphinato)oxy]phosphinato}adenosine  (cytosol)
   Genes: ENSB:zPOCeaYluRejYdn

5. adenylyl-molybdopterin:molybdate molybdate transferase (AMP-forming) (rxn16583_c0), EC 2.10.1.1
   H+ + Molybdate + 5'-O-{[({[(5aR,8R,9aR)-2-amino-4-oxo-6-sulfanyl-7-sulfido-3,5,5a,8,9a,10-hexahydro-4H-pyrano[3,2-g]pteridin-8-yl]methoxy}phosphinato)oxy]phosphinato}adenosine => H2O + AMP + Mo-molybdopterin  (cytosol)
   Genes: ENSB:k5nxkUcp1VipmRs or ENSB:WIFoY2TpRGPqXYv

6. rxn45996_c0, EC 4.6.1.17
   H2O + (8S)-3',8-cyclo-7,8-dihydroguanosine 5'-triphosphate <=> PPi + 8-amino-2,12,12-trihydroxy-4,4a,5a,6,9,10,11,11a,12,12a-decahydro-[1,3,2]dioxaphosphinino[4',5':5,6]pyrano[3,2-g]pteridine 2-oxide  (cytosol)
   Genes: ENSB:wcgWaNRHYrmZZor

7. rxn45425_c0, EC 4.1.99.22
   S-Adenosyl-L-methionine + GTP + A(H2) <=> L-Methionine + H+ + 5'-Deoxyadenosine + an oxidized electron carrier + (8S)-3',8-cyclo-7,8-dihydroguanosine 5'-triphosphate  (cytosol)
   Genes: ENSB:DTB3mulPFsHD44X or ENSB:QjOFRYR1ysZ341o

Genes: ENSB:z4flnhwkA8YdfBu, ENSB:urafHht4usPgMWr, ENSB:DTB3mulPFsHD44X, ENSB:QjOFRYR1ysZ341o, ENSB:wcgWaNRHYrmZZor, ENSB:k5nxkUcp1VipmRs, ENSB:WIFoY2TpRGPqXYv, ENSB:zPOCeaYluRejYdn